556258.0 (lanl/friendlyNets): Reactions with no subsystem (part 1 of 2)
Organism: Bacteroides sp. D1
227 reactions and 238 genes.

1. FACOAL160(ISO), EC 6.2.1.3
   fa6 + ATP + CoA -> AMP + fa6coa + PPi  (cytosol)
   Genes: EEO49593.1 or EEO51162.1 or EEO48350.1 or EEO50960.1 or EEO49102.1

2. [Acyl-carrier-protein] acetyltransferase
   Myristoyl-ACP + CoA <-> Myristoyl-CoA + ACP  (cytosol)
   Genes: EEO52543.1

3. stearyl-ACP:[acyl-carrier-protein] transferase, EC 2.3.1.3
   Octodecanoyl-ACP + CoA + H+ <-> strcoa + ACP  (cytosol)
   Genes: EEO50828.1 or EEO52543.1

4. acyl-[acyl-carrier-protein] synthetase  (n-C16:1), EC 6.2.1.20
   hexadecenoate + ATP + ACP -> Hexadecenoyl-ACP + PPi + AMP + 2 H+  (cytosol)
   Genes: EEO48511.1

5. laurate-[acyl-carrier-protein] ligase, EC 6.2.1.20
   ATP + ddca + ACP -> PPi + AMP + H+ + Dodecanoyl-ACP  (cytosol)
   Genes: EEO48511.1

6. glycerol-3-phosphate acyltransferase (C12:0), EC 2.3.1.15
   Glycerol-3-phosphate + Dodecanoyl-ACP -> 1-dodecanoyl-sn-glycerol 3-phosphate + ACP  (cytosol)
   Genes: EEO48511.1

7. acyl-[acyl-carrier-protein] synthetase  (n-C14:1), EC 6.2.1.20
   tetradecenoate + ATP + ACP -> PPi + AMP + 2 H+ + Tetradecenoyl-ACP  (cytosol)
   Genes: EEO48511.1

8. glycerol-3-phosphate acyltransferase (C14:1), EC 2.3.1.15
   Tetradecenoyl-ACP + 2 H+ + Glycerol-3-phosphate -> 1-tetradec-7-enoyl-sn-glycerol 3-phosphate + ACP  (cytosol)
   Genes: EEO48511.1

9. biomass
   0.00280616 Heme + 0.00280616 Siroheme + 0.0250106 core oligosaccharide lipid A + 0.00280616 Ca2+ + 0.0311453 Stearoylcardiolipin (B. subtilis) + 0.00280616 Calomide + 0.00280616 Tetrahydrofolate + 0.00280616 Ubiquinone-8 + 0.00280616 Fe2+ + 0.0250106 Peptidoglycan polymer (n subunits) + 0.00280616 Menaquinone 8 + 0.00280616 Riboflavin + 0.00280616 NAD + 40.1102 ATP + 0.219088 L-Glutamate + 0.0908319 UTP + 0.00280616 FMN + 0.00280616 Spermidine + 0.00280616 CoA + 0.0311453 phosphatidylethanolamine dioctadecanoyl + 0.0311453 Phosphatidylglycerol dioctadecanoyl + 0.00280616 Sulfate + 0.427934 L-Alanine + DNA replication + 0.00280616 Mn2+ + 0.00280616 Zn2+ + 0.211073 L-Threonine + 0.00280616 10-Formyltetrahydrofolate + 0.00280616 Pyridoxal phosphate + 0.00280616 BIOT + 0.00280616 ACP + 0.246697 L-Arginine + 0.00280616 S-Adenosyl-L-methionine + 0.0157642 TTP + Protein biosynthesis + 0.135407 GTP + 0.375389 L-Leucine + 0.00280616 GSH + 0.00280616 Co2+ + 0.00280616 Cu2+ + 0.200831 L-Aspartate + 0.184355 L-Proline + 0.0841036 CTP + 0.00280616 2-Demethylmenaquinone 8 + 0.241799 L-Isoleucine + 0.219088 L-Glutamine + 0.00280616 NADP + 0.00280616 5-Methyltetrahydrofolate + 0.50987 Glycine + 0.154519 L-Phenylalanine + RNA transcription + 0.00280616 Putrescine + 0.0162769 dCTP + 0.200831 L-Asparagine + 0.127801 L-Methionine + 0.00280616 UDP-N-acetylglucosamine + 0.0157642 dATP + 0.00280616 Cl- + 0.352233 L-Valine + 0.0250106 Bactoprenyl diphosphate + 0.120677 L-Tyrosine + 0.0472019 L-Tryptophan + 0.0162769 dGTP + 0.00280616 fe3 + 0.0761465 L-Cysteine + 0.00280616 TPP + 0.0792636 L-Histidine + 35.5403 H2O + 0.00280616 FAD + 0.179456 L-Serine + 0.00280616 K+ + 0.285438 L-Lysine + 0.00280616 Mg -> 0.00280616 apo-ACP + Biomass + 0.00280616 Dimethylbenzimidazole + 40 ADP + 40 H+ + 0.4846 PPi + 39.9972 Phosphate + 0.0250106 Peptidoglycan polymer (n-1 subunits) + 0.00280616 Cobinamide  (cytosol)

10. Peptidoglycan subunit synthesis
   Peptidoglycan polymer (n-1 subunits) + Undecaprenyl-diphospho-N-acetylmuramoyl--N-acetylglucosamine-L-ala-D-glu-meso-2-6-diaminopimeloyl-D-ala-D-ala <-> Bactoprenyl diphosphate + Peptidoglycan polymer (n subunits)  (cytosol)
   Genes: EEO49307.2 or EGX26335.1

11. DNA replication
   -> DNA replication  (cytosol)
   Genes: EEO51350.2 or EEO50716.1 or (EEO49009.1 and EEO50949.1 and (EEO49614.1 or EEO52624.1 or EEO52750.1 or EEO50639.1) and EEO51018.1 and EEO48439.1 and EEO49993.1 and EEO49148.1 and EEO52458.1 and EEO49951.1 and EEO50800.1 and EEO50299.1 and EEO52838.1)

12. isohexadecanoyl-Phosphatidylglycerophosphate phosphohydrolase, EC 3.1.3.27
   Diisohexadecanoylphosphatidylglycerophosphate + H2O -> Diisohexadecanoylphosphatidylglycerol + Phosphate + H+  (cytosol)
   Genes: EEO50611.1

13. aminopeptidase, EC 3.4.13.18
   gly-asp-L + H2O <-> Glycine + L-Aspartate  (cytosol)
   Genes: EEO51855.2 or EEO49194.1 or EEO51129.1 or EEO51855.2

14. Gly-Phe aminopeptidase, EC 3.4.11.2
   Gly-Phe + H2O <-> L-Phenylalanine + Glycine  (cytosol)
   Genes: EEO51855.2 or EEO49194.1 or EEO51129.1 or EEO51855.2

15. aminopeptidase, EC 3.4.13.18
   L-alanylglycine + H2O <-> L-Alanine + Glycine  (cytosol)
   Genes: EEO51855.2 or EEO49194.1 or EEO51129.1 or EEO51855.2

16. Gly-Try aminopeptidase, EC 3.4.11.2
   Gly-Tyr + H2O <-> L-Tyrosine + Glycine  (cytosol)
   Genes: EEO51855.2 or EEO49194.1 or EEO51129.1 or EEO51855.2

17. aminopeptidase, EC 3.4.13.18
   Gly-Gln + H2O <-> Glycine + L-Glutamine  (cytosol)
   Genes: EEO51855.2 or EEO49194.1 or EEO51129.1 or EEO51855.2

18. Gly-Cys aminopeptidase, EC 3.4.11.2
   Gly-Cys + H2O <-> Glycine + L-Cysteine  (cytosol)
   Genes: EEO51855.2 or EEO49194.1 or EEO51129.1 or EEO51855.2

19. methionyl aminopeptidase
   gly-glu-L + H2O <-> L-Glutamate + Glycine  (cytosol)
   Genes: EEO51855.2 or EEO49194.1 or EEO51129.1 or EEO51855.2

20. 10-Formyltetrahydrofolate:L-glutamate ligase (ADP-forming), EC 6.3.2.12, 6.3.2.17
   10-Formyltetrahydrofolate + ATP + L-Glutamate -> 10-Formyl-THF-L-glutamate + ADP + Phosphate + H+  (cytosol)
   Genes: EEO52933.1 and EEO52933.1

21. methionyl aminopeptidase
   ala-L-glu-L + H2O <-> L-Glutamate + L-Alanine  (cytosol)
   Genes: EEO51855.2 or EEO49194.1 or EEO51129.1 or EEO51855.2

22. methionyl aminopeptidase
   ala-L-Thr-L + H2O <-> L-Threonine + L-Alanine  (cytosol)
   Genes: EEO51855.2 or EEO49194.1 or EEO51129.1 or EEO51855.2

23. aminopeptidase, EC 3.4.13.18
   Ala-Gln + H2O <-> L-Alanine + L-Glutamine  (cytosol)
   Genes: EEO51855.2 or EEO49194.1 or EEO51129.1 or EEO51855.2

24. aminopeptidase, EC 3.4.13.18
   ala-L-asp-L + H2O <-> L-Alanine + L-Aspartate  (cytosol)
   Genes: EEO51855.2 or EEO49194.1 or EEO51129.1 or EEO51855.2

25. aminopeptidase, EC 3.4.13.18
   Ala-His + H2O <-> L-Alanine + L-Histidine  (cytosol)
   Genes: EEO51855.2 or EEO49194.1 or EEO51129.1 or EEO51855.2

26. methionyl aminopeptidase
   met-L-ala-L + H2O + H+ <-> L-Alanine + L-Methionine  (cytosol)
   Genes: EEO51855.2 or EEO49194.1 or EEO51129.1 or EEO51855.2

27. UDP-N-acetylmuramate-alanine ligase
   ATP + L-Alanine + UDP-MurNAc -> H2O + ADP + Phosphate + UDP-N-acetylmuramoyl-L-alanine  (cytosol)

28. L-methionine:thioredoxin-disulfide S-oxidoreductase [L-methionine (R)-S-oxide-forming], EC 1.8.4.14
   H2O + L-Methionine + trdox <-> L-Methionine (R)-S-oxide + trdrd  (cytosol)
   Genes: EEO52022.1

29. O3-acetyl-L-serine:thiosulfate 2-amino-2-carboxyethyltransferase (reducing, L-cysteine-forming), EC 2.5.1.47, 2.5.1.49
   H2S2O3 + O-Acetyl-L-serine + trdrd -> Sulfite + Acetate + H+ + L-Cysteine + trdox  (cytosol)
   Genes: EEO48835.1 or EEO52056.1

30. peptide-methionine:thioredoxin-disulfide S-oxidoreductase, EC 1.8.4.12
   Peptide-L-methionine + H2O + trdox <-> Peptide-L-methionine (R)-S-oxide + trdrd  (cytosol)
   Genes: EEO51848.2

31. hydrogen peroxide reductase (thioredoxin), EC 1.11.1.-
   H2O2 + trdrd -> 2 H2O + trdox  (cytosol)
   Genes: EEO52256.1

32. aminopeptidase, EC 3.4.13.18
   Gly-Met + H2O <-> Glycine + L-Methionine  (cytosol)
   Genes: EEO51855.2 or EEO49194.1 or EEO51129.1 or EEO51855.2

33. Gly-Leu aminopeptidase, EC 3.4.11.2
   Gly-Leu + H2O <-> Glycine + L-Leucine  (cytosol)
   Genes: EEO51855.2 or EEO49194.1 or EEO51129.1 or EEO51855.2

34. methionyl aminopeptidase
   gly-asn-L + H2O <-> Glycine + L-Asparagine  (cytosol)
   Genes: EEO51855.2 or EEO49194.1 or EEO51129.1 or EEO51855.2

35. Sulfate adenyltransferase
   GTP + Sulfate + H2O + ATP -> GDP + APS + Phosphate + PPi + H+  (cytosol)
   Genes: EEO49509.1 and EEO49508.1

36. O-Succinylbenzoyl-CoA 1,4-dihydroxy-2-naphthoate-lyase, EC 4.1.3.36
   Succinylbenzoyl-CoA -> CoA + 1-4-Dihydroxy-2-naphthoate  (cytosol)
   Genes: EEO52677.1

37. 1-tetradecanoyl-sn-glycerol 3-phosphate O-acyltransferase (n-C14:0), EC 2.3.1.51
   1-tetradecanoyl-sn-glycerol 3-phosphate + H+ + Myristoyl-ACP -> 1,2-ditetradecanoyl-sn-glycerol 3-phosphate + ACP  (cytosol)
   Genes: EEO49374.1 or EEO50238.2

38. CDP-diacylglycerol synthetase (n-C14:0), EC 2.7.7.41
   CTP + 1,2-ditetradecanoyl-sn-glycerol 3-phosphate -> PPi + H+ + CDP-1,2-ditetradecanoylglycerol  (cytosol)
   Genes: EEO51433.1 or EEO50239.1

39. Phosphatidylserine syntase (n-C14:0), EC 2.7.8.8
   CDP-1,2-ditetradecanoylglycerol + L-Serine -> phosphatidylserine ditetradecanoyl + CMP + 2 H+  (cytosol)
   Genes: EEO51021.2

40. Phosphatidylserine decarboxylase (n-C14:0), EC 4.1.1.65
   2 H+ + phosphatidylserine ditetradecanoyl -> phosphatidylethanolamine ditetradecanoyl + CO2  (cytosol)
   Genes: EEO51020.1

41. isohexadecanoyl-phosphatidate cytidylyltransferase, EC 2.7.7.41
   1,2-diisohexadecanoyl-sn-glycerol 3-phosphate + CTP -> PPi + H+ + CDP-1,2-diisohexadecanoylglycerol  (cytosol)
   Genes: EEO51433.1 or EEO50239.1

42. isohexadecanoyl-CDPdiacylglycerol-serine O-phosphatidyltransferase, EC 2.7.8.8
   CDP-1,2-diisohexadecanoylglycerol + L-Serine -> Diisohexadecanoylphosphatidylserine + CMP + 2 H+  (cytosol)
   Genes: EEO51021.2

43. isohexadecanoyl-phosphatidylserine decarboxylase, EC 4.1.1.65
   2 H+ + Diisohexadecanoylphosphatidylserine -> Diisohexadecanoylphosphatidylethanolamine + CO2  (cytosol)
   Genes: EEO51020.1

44. Lactose galactohydrolase, EC 3.2.1.108, 3.2.1.23
   LACT + H2O <-> Galactose + D-Glucose  (cytosol)
   Genes: EGX26360.1 or EEO50451.1 or EEO52313.2 or EEO48573.2 or EEO50340.1 or EEO48994.1 or EGX26373.1 or EEO50463.2 or EEO50887.1 or EEO51503.2 or EEO48537.1 or EEO48812.2 or EEO50052.1 or EEO49282.2 or EEO50162.2 or EEO49020.2 or EEO49023.1 or EEO48386.1 or EEO48908.2 or EEO49868.2 or EGX26116.1 or EEO49127.2 or EGX26113.1 or EEO51501.1 or EEO51502.2 or EEO52829.1 or EEO51035.1 or EEO52828.2 or EGX26115.1 or EEO49893.1

45. Maltodextrin glucosidase (maltopentaose)
   Maltopentaose + H2O <-> Maltotetraose + D-Glucose  (cytosol)
   Genes: EEO48965.2

46. Maltodextrin glucosidase (maltohexaose)
   H2O + Maltohexaose <-> D-Glucose + Maltopentaose  (cytosol)
   Genes: EEO48965.2

47. D-glucose aldose-ketose-isomerase, EC 5.3.1.5
   D-Glucose <-> D-Fructose  (cytosol)
   Genes: EEO52538.1

48. ATP:D-fructose 6-phosphotransferase, EC 2.7.1.1, 2.7.1.4
   D-Fructose + ATP -> ADP + H+ + D-fructose-6-phosphate  (cytosol)
   Genes: EEO51993.1 or EEO50227.1 or EEO48599.1

49. D-mannose-6-phosphate aldose-ketose-isomerase, EC 5.3.1.8
   D-mannose-6-phosphate <-> D-fructose-6-phosphate  (cytosol)
   Genes: EEO49463.1

50. D-glucose-6-phosphate aldose-ketose-isomerase, EC 5.3.1.9
   D-glucose-6-phosphate <-> D-fructose-6-phosphate  (cytosol)
   Genes: EEO50908.1

51. Amylomaltase (maltohexaose), EC 2.4.1.25
   Maltose + Maltohexaose <-> Maltoheptaose + D-Glucose  (cytosol)
   Genes: EGX26388.1

52. Maltodextrin phosphorylase (maltopentaose)
   Phosphate + Maltopentaose <-> Glucose-1-phosphate + Maltotetraose  (cytosol)
   Genes: EEO49981.1 or EEO52185.1

53. 1,4-alpha-glucan-branching enzyme
   Glycogen + Phosphate <-> glycogen(n-1) + Glucose-1-phosphate  (cytosol)
   Genes: EEO49981.1 or EEO52185.1

54. Maltodextrin phosphorylase (maltohexaose)
   Phosphate + Maltohexaose <-> Glucose-1-phosphate + Maltopentaose  (cytosol)
   Genes: EEO49981.1 or EEO52185.1

55. CDP-diacylglycerol synthetase (n-C14:1), EC 2.7.7.41
   1,2-ditetradec-7-enoyl-sn-glycerol 3-phosphate + CTP -> CDP-1,2-ditetradec-7-enoylglycerol + PPi + H+  (cytosol)
   Genes: EEO51433.1 or EEO50239.1

56. Phosphatidylserine syntase (n-C14:1), EC 2.7.8.8
   L-Serine + CDP-1,2-ditetradec-7-enoylglycerol -> CMP + 2 H+ + phosphatidylserine ditetradec-7-enoyl  (cytosol)
   Genes: EEO51021.2

57. Phosphatidylserine decarboxylase (n-C14:1), EC 4.1.1.65
   phosphatidylserine ditetradec-7-enoyl + 2 H+ -> phosphatidylethanolamine ditetradec-7-enoyl + CO2  (cytosol)
   Genes: EEO51020.1

58. 6-methyl-trans-oct-2-enoyl-ACP:NAD+ oxidoreductase (A-specific), EC 1.3.1.0
   6-methyl-trans-oct-2-enoyl-ACP + NADH + H+ -> 6-methyl-octanoyl-ACP + NAD  (cytosol)
   Genes: EEO50013.1

59. 5-methyl-3-hydroxy-hexanoyl-ACP hydro-lyase, EC 4.2.1.0
   5-methyl-3-hydroxy-hexanoyl-ACP <-> 5-methyl-trans-hex-2-enoyl-ACP + H2O  (cytosol)
   Genes: EEO50023.2

60. 5-methyl-trans-hex-2-enoyl-ACP:NAD+ oxidoreductase (A-specific), EC 1.3.1.0
   NADH + H+ + 5-methyl-trans-hex-2-enoyl-ACP -> 5-methyl-hexanoyl-ACP + NAD  (cytosol)
   Genes: EEO50013.1

61. Glycerophosphodiester phosphodiesterase (Glycerophosphoglycerol), EC 3.1.4.46
   Glycerophosphoglycerol + H2O -> Glycerol-3-phosphate + Glycerol + H+  (cytosol)
   Genes: EEO52698.2 or EEO48594.1 or EEO50544.2 or EEO52090.1 or EEO49136.1 or EEO52699.2 or EEO52706.1 or EEO49962.2

62. Glycerophosphodiester phosphodiesterase (Glycerophosphoserine), EC 3.1.4.46
   Glycerophosphoserine + H2O <-> L-Serine + H+ + Glycerol-3-phosphate  (cytosol)
   Genes: EEO52698.2 or EEO48594.1 or EEO50544.2 or EEO52090.1 or EEO49136.1 or EEO52699.2 or EEO52706.1 or EEO49962.2

63. isotetradecanoyl-CDPdiacylglycerol-serine O-phosphatidyltransferase, EC 2.7.8.8
   CDP-1,2-diisotetradecanoylglycerol + L-Serine -> Diisotetradecanoylphosphatidylserine + CMP + 2 H+  (cytosol)
   Genes: EEO51021.2

64. isotetradecanoyl-phosphatidylserine decarboxylase, EC 4.1.1.65
   2 H+ + Diisotetradecanoylphosphatidylserine -> Diisotetradecanoylphosphatidylethanolamine + CO2  (cytosol)
   Genes: EEO51020.1

65. Phosphatidylserine syntase (n-C16:1), EC 2.7.8.8
   CDP-1,2-dihexadec-9-enoylglycerol + L-Serine -> phosphatidylserine dihexadec-9-enoyl + CMP + 2 H+  (cytosol)
   Genes: EEO51021.2

66. Phosphatidylserine decarboxylase (n-C16:1), EC 4.1.1.65
   2 H+ + phosphatidylserine dihexadec-9-enoyl -> phosphatidylethanolamine dihexadec-9enoyl + CO2  (cytosol)
   Genes: EEO51020.1

67. anteisopentadecanoyl-CDPdiacylglycerol-serine O-phosphatidyltransferase, EC 2.7.8.8
   CDP-1,2-dianteisopentadecanoylglycerol + L-Serine -> Dianteisopentadecanoylphosphatidylserine + CMP + 2 H+  (cytosol)
   Genes: EEO51021.2

68. anteisopentadecanoyl-phosphatidylserine decarboxylase, EC 4.1.1.65
   2 H+ + Dianteisopentadecanoylphosphatidylserine -> Dianteisopentadecanoylphosphatidylethanolamine + CO2  (cytosol)
   Genes: EEO51020.1

69. anteisoheptadecanoyl-CDPdiacylglycerol-serine O-phosphatidyltransferase, EC 2.7.8.8
   CDP-1,2-dianteisoheptadecanoylglycerol + L-Serine -> Dianteisoheptadecanoylphosphatidylserine + CMP + 2 H+  (cytosol)
   Genes: EEO51021.2

70. anteisoheptadecanoyl-phosphatidylserine decarboxylase, EC 4.1.1.65
   2 H+ + Dianteisoheptadecanoylphosphatidylserine -> Dianteisoheptadecanoylphosphatidylethanolamine + CO2  (cytosol)
   Genes: EEO51020.1

71. Phosphatidylserine syntase (n-C18:0), EC 2.7.8.8
   L-Serine + CDP-1,2-dioctadecanoylglycerol -> CMP + 2 H+ + phosphatidylserine dioctadecanoyl  (cytosol)
   Genes: EEO51021.2

72. Phosphatidylserine decarboxylase (n-C18:0), EC 4.1.1.65
   phosphatidylserine dioctadecanoyl + 2 H+ -> phosphatidylethanolamine dioctadecanoyl + CO2  (cytosol)
   Genes: EEO51020.1

73. Phosphatidylserine syntase (n-C12:0), EC 2.7.8.8
   L-Serine + CDP-1,2-didodecanoylglycerol -> CMP + 2 H+ + phosphatidylserine didodecanoyl  (cytosol)
   Genes: EEO51021.2

74. Phosphatidylserine decarboxylase (n-C12:0), EC 4.1.1.65
   phosphatidylserine didodecanoyl + 2 H+ -> phosphatidylethanolamine didodecanoyl + CO2  (cytosol)
   Genes: EEO51020.1

75. isopentadecanoyl-CDPdiacylglycerol-serine O-phosphatidyltransferase, EC 2.7.8.8
   CDP-1,2-diisopentadecanoylglycerol + L-Serine -> CMP + 2 H+ + Diisopentadecanoylphosphatidylserine  (cytosol)
   Genes: EEO51021.2

76. isopentadecanoyl-phosphatidylserine decarboxylase, EC 4.1.1.65
   Diisopentadecanoylphosphatidylserine + 2 H+ -> Diisopentadecanoylphosphatidylethanolamine + CO2  (cytosol)
   Genes: EEO51020.1

77. isoheptadecanoyl-CDPdiacylglycerol-serine O-phosphatidyltransferase, EC 2.7.8.8
   CDP-1,2-diisoheptadecanoylglycerol + L-Serine -> Diisoheptadecanoylphosphatidylserine + CMP + 2 H+  (cytosol)
   Genes: EEO51021.2

78. isoheptadecanoyl-phosphatidylserine decarboxylase, EC 4.1.1.65
   2 H+ + Diisoheptadecanoylphosphatidylserine -> Diisoheptadecanoylphosphatidylethanolamine + CO2  (cytosol)
   Genes: EEO51020.1

79. Phosphatidylserine syntase (n-C18:1), EC 2.7.8.8
   L-Serine + CDP-1,2-dioctadec-11-enoylglycerol -> phosphatidylserine dioctadec-11-enoyl + CMP + 2 H+  (cytosol)
   Genes: EEO51021.2

80. Phosphatidylserine decarboxylase (n-C18:1), EC 4.1.1.65
   2 H+ + phosphatidylserine dioctadec-11-enoyl -> phosphatidylethanolamine dioctadec-11-enoyl + CO2  (cytosol)
   Genes: EEO51020.1

81. Phosphatidylserine syntase (n-C16:0), EC 2.7.8.8
   L-Serine + CDP-1,2-dihexadecanoylglycerol -> CMP + 2 H+ + phosphatidylserine dihexadecanoyl  (cytosol)
   Genes: EEO51021.2

82. Phosphatidylserine decarboxylase (n-C16:0), EC 4.1.1.65
   phosphatidylserine dihexadecanoyl + 2 H+ -> phosphatidylethanolamine dihexadecanoyl + CO2  (cytosol)
   Genes: EEO51020.1

83. glycerol-3-phosphate acyltransferase (C16:0), EC 2.3.1.15
   Palmitoyl-ACP + 2 H+ + Glycerol-3-phosphate -> 1-hexadecanoyl-sn-glycerol 3-phosphate + ACP  (cytosol)
   Genes: EEO48511.1

84. Phosphatidylglycerol synthase (n-C18:0), EC 2.7.8.5
   Glycerol-3-phosphate + CDP-1,2-dioctadecanoylglycerol -> CMP + Phosphatidylglycerophosphate dioctadecanoyl  (cytosol)

85. phosphatidylglycerol phosphate phosphatase (n-C18:0), EC 3.1.3.27
   Phosphatidylglycerophosphate dioctadecanoyl + H2O -> Phosphatidylglycerol dioctadecanoyl + Phosphate + H+  (cytosol)
   Genes: EEO50611.1

86. stearoyl-cardiolipin synthase
   2 Phosphatidylglycerol dioctadecanoyl -> Glycerol + Stearoylcardiolipin (B. subtilis)  (cytosol)

87. NADH dehydrogenase (menaquinone-8 & 0 protons), EC 1.6.5.3
   Menaquinone 8 + NADH + H+ -> Menaquinol 8 + NAD  (cytosol)
   Genes: EEO50599.1 or EEO51834.1

88. 7-methyl-3-hydroxy-octanoyl-ACP hydro-lyase, EC 4.2.1.0
   7-methyl-3-hydroxy-octanoyl-ACP <-> H2O + 7-methyl-trans-oct-2-enoyl-ACP  (cytosol)
   Genes: EEO50023.2

89. 7-methyl-trans-oct-2-enoyl-ACP:NAD+ oxidoreductase (A-specific), EC 1.3.1.0
   NADH + 7-methyl-trans-oct-2-enoyl-ACP + H+ -> NAD + 7-methyl-octanoyl-ACP  (cytosol)
   Genes: EEO50013.1

90. 12-methyl-trans-tetra-dec-2-enoyl-ACP:NAD+ oxidoreductase (A-specific), EC 1.3.1.0
   12-methyl-trans-tetra-dec-2-enoyl-ACP + NADH + H+ -> 12-methyl-tetra-decanoyl-ACP + NAD  (cytosol)
   Genes: EEO50013.1

91. Spermidine acetyltransferase (N8), EC 2.3.1.57
   Acetyl-CoA + Spermidine -> N8-Acetylspermidine + CoA + H+  (cytosol)
   Genes: EEO49777.1

92. ATP:L-selenomethione S-adenosyltransferase, EC 2.5.1.6
   Selenomethionine + H2O + ATP -> Se-Adenosylselenomethionine + Phosphate + PPi + H+  (cytosol)
   Genes: EEO48679.1

93. NAD kinase (dTTP), EC 2.7.1.23
   TTP + NAD -> dTDP + NADP + H+  (cytosol)
   Genes: EEO51335.2

94. palmitoyl-lipoteichoic acid synthesis (n=24), linked, N-acetylglucosamine substituted, EC 2.7.8.-
   Palmitoyllipoteichoic acid (n=24), linked, unsubstituted + 24 UDP-N-acetylglucosamine <-> Palmitoyllipoteichoic acid (n=24), linked, N-acetyl-D-glucosamine + 24 UDP  (cytosol)
   Genes: EEO51097.1 or EEO48299.1

95. methionyl aminopeptidase
   gly-pro-L + H2O -> Glycine + L-Proline  (cytosol)
   Genes: EEO51855.2 or EEO49194.1 or EEO51129.1 or EEO51855.2

96. phosphatidylglycerol phosphate phosphatase (n-C16:1), EC 3.1.3.27
   Phosphatidylglycerophosphate dihexadec-9-enoyl + H2O -> Phosphatidylglycerol dihexadec-9-enoyl + Phosphate + H+  (cytosol)
   Genes: EEO50611.1

97. FACOAL150(anteiso), EC 6.2.1.3
   fa4 + ATP + CoA -> fa4coa + PPi + AMP  (cytosol)
   Genes: EEO49593.1 or EEO51162.1 or EEO48350.1 or EEO50960.1 or EEO49102.1

98. isotetradecanoyl-phosphatidate cytidylyltransferase, EC 2.7.7.41
   1,2-diisotetradecanoyl-sn-glycerol 3-phosphate + CTP -> PPi + H+ + CDP-1,2-diisotetradecanoylglycerol  (cytosol)
   Genes: EEO51433.1 or EEO50239.1

99. N-Acetyl-D-glucosamine(anhydrous)N-Acetylmuramyl-tetrapeptide beta -1,4-N-acetylglucosaminidase
   N-Acetyl-D-glucosamine(anhydrous)N-Acetylmuramyl-tetrapeptide + H2O <-> N-Acetyl-D-glucosamine + 1,6-anhydrous-N-Acetylmuramyl-tetrapeptide  (cytosol)
   Genes: EEO51645.1 or EEO48595.2 or EEO51790.1

100. anhydrous-N-Acetylmuramyl-tetrapeptide amidase
   H2O + 1,6-anhydrous-N-Acetylmuramyl-tetrapeptide <-> L-alanine-D-glutamate-meso-2,6-diaminoheptanedioate-D-alanine + 1,6-anhydrous-N-Acetylmuramate  (cytosol)
   Genes: EEO49727.2 or EGX26387.1 or EEO50257.1 or EEO50625.1

101. N-Acetyl-D-glucosamine(anhydrous)N-Acetylmuramyl-tetrapeptide amidase
   H2O + N-Acetyl-D-glucosamine(anhydrous)N-Acetylmuramyl-tetrapeptide <-> L-alanine-D-glutamate-meso-2,6-diaminoheptanedioate-D-alanine + N-Acetyl-D-glucosamine(anhydrous)N-Acetylmuramic acid  (cytosol)
   Genes: EEO49727.2 or EGX26387.1 or EEO50257.1 or EEO50625.1

102. N-Acetyl-D-glucosamine(anhydrous)N-Acetylmuramyl-tripeptide amidase
   N-Acetyl-D-glucosamine(anhydrous)N-Acetylmuramyl-tripeptide + H2O <-> L-alanine-D-glutamate-meso-2,6-diaminoheptanedioate + N-Acetyl-D-glucosamine(anhydrous)N-Acetylmuramic acid  (cytosol)
   Genes: EEO49727.2 or EGX26387.1 or EEO50257.1 or EEO50625.1

103. anhydrous-N-Acetylmuramyl-tripeptide amidase
   1,6-anhydrous-N-Acetylmuramyl-tripeptide + H2O <-> 1,6-anhydrous-N-Acetylmuramate + L-alanine-D-glutamate-meso-2,6-diaminoheptanedioate  (cytosol)
   Genes: EEO49727.2 or EGX26387.1 or EEO50257.1 or EEO50625.1

104. anteisopentadecanoyl-lipoteichoic acid synthesis (n=24), linked, N-acetylglucosamine substituted, EC 2.7.8.-
   Anteisopentadecanoyllipoteichoic acid (n=24), linked, unsubstituted + 24 UDP-N-acetylglucosamine <-> Anteisopentadecanoyllipoteichoic acid (n=24), linked, N-acetyl-D-glucosamine + 24 UDP  (cytosol)
   Genes: EEO51097.1 or EEO48299.1

105. 8-methyl-trans-dec-2-enoyl-ACP:NAD+ oxidoreductase (A-specific), EC 1.3.1.0
   8-methyl-trans-dec-2-enoyl-ACP + NADH + H+ -> 8-methyl-decanoyl-ACP + NAD  (cytosol)
   Genes: EEO50013.1

106. 14-methyl-trans-pentadec-2-enoyl-ACP:NAD+ oxidoreductase (A-specific), EC 1.3.1.0
   14-methyl-trans-pentadec-2-enoyl-ACP + NADH + H+ -> 14-methyl-pentadecanoyl-ACP + NAD  (cytosol)
   Genes: EEO50013.1

107. 13-methyl-trans-tetra-dec-2-enoyl-ACP:NAD+ oxidoreductase (A-specific), EC 1.3.1.0
   13-methyl-trans-tetra-dec-2-enoyl-ACP + NADH + H+ -> 13-methyl-tetra-decanoyl-ACP + NAD  (cytosol)
   Genes: EEO50013.1

108. Undecaprenyl-diphospho-N-acetylmuramoyl-(N-acetylglucosamine)-, EC 6.3.1.2
   Undecaprenyl-diphospho-N-acetylmuramoyl-(N-acetylglucosamine)-L-alanyl-D-glutamyl-L-lysyl-D-alanyl-D-alanine + ATP + NH3 -> Undecaprenyl-diphospho-N-acetylmuramoyl-(N-acetylglucosamine)-L-alanyl-D-glutaminyl-L-lysyl-D-alanyl-D-alanine + ADP + Phosphate + H+  (cytosol)
   Genes: EEO52550.1

109. myo-Inositol-1-phosphate synthase
   Inositol 1-phosphate <-> D-glucose-6-phosphate  (cytosol)
   Genes: EEO50610.1

110. 10-methyl-trans-undec-2-enoyl-ACP:NAD+ oxidoreductase (A-specific), EC 1.3.1.0
   10-methyl-trans-undec-2-enoyl-ACP + NADH + H+ -> 10-methyl-undecanoyl-ACP + NAD  (cytosol)
   Genes: EEO50013.1

111. 6-methyl-trans-hept-2-enoyl-ACP:NAD+ oxidoreductase (A-specific), EC 1.3.1.0
   6-methyl-trans-hept-2-enoyl-ACP + NADH + H+ -> 6-methyl-heptanoyl-ACP + NAD  (cytosol)
   Genes: EEO50013.1

112. 11-methyl-3-hydroxy-dodecanoyl-ACP hydro-lyase, EC 4.2.1.0
   11-methyl-3-hydroxy-dodecanoyl-ACP <-> 11-methyl-trans-dodec-2-enoyl-ACP + H2O  (cytosol)
   Genes: EEO50023.2